One subsystem of metabolic-reactions (AgileBioFoundry/synelcyc), a genome-scale metabolic model of an organism or community that the file does not name: 3 reactions.
The model file names no subsystems; reactions are grouped by the subsystem or pathway that their identifiers have in BiGG, VMH, KEGG or MetaCyc, so a group may be only a fragment of its pathway.

1. Selenocystathionine L-homocysteine-lyase (deaminating), EC 4.4.1.8
   L-selenocystathionine + H2O ⇌ ammonium + pyruvate + seleno-L-homocysteine  (CCO-CYTOSOL)

2. O3-Acetyl-L-serine acetate-lyase (adding hydrogen sulfide), EC 2.5.1.47
   O-acetyl-L-serine + hydrogen selenide ⇌ L-selenocysteine + acetate + H+  (CCO-CYTOSOL)

3. ATP:sulfate adenylyltransferase, EC 2.7.7.4
   selenate + ATP + 2 H+ ⇌ adenosine 5'-phosphoselenate + diphosphate  (CCO-CYTOSOL)

Subsystem: superpathway of seleno-compound metabolism